AGORA2 Acinetobacter lwoffii NCTC 5866: Glutamate metabolism
Organism: Acinetobacter lwoffii NCTC 5866
13 reactions and 16 genes.

1. D-Glutamate hydro-lyase (cyclizing) (GLUHL)
   D-Glutamate ⇌ 5-Oxo-D-proline + Water  (cytosol)
   Genes: P800_RS07230

2. glutamate racemase (GLUR), EC 5.1.1.3
   D-Glutamate ⇌ L-glutamate  (cytosol)
   Genes: 981327.3.1434.peg
   MetaNetX MNXR31606

3. L-Alanine Transaminase (ALATA_L), EC 2.6.1.2
   2-Oxoglutarate + L-alanine ⇌ L-glutamate + Pyruvate  (cytosol)
   Genes: 981327.3.79.peg
   Rhea 19456; KEGG R00258; MetaNetX MNXR95698

4. ATP:L-glutamate 1-phosphotransferase (G1PT)
   ATP + L-glutamate + proton ⇌ ADP + L-Glutamyl 1-phosphate  (cytosol)
   Genes: PYW33_RS08610 [WP_004646740.1] or P800_RS03770

5. Glutamine Synthetase (GLNS), EC 6.3.1.2
   ATP + L-glutamate + Ammonium → ADP + L-glutamine + proton + hydrogenphosphate  (cytosol)
   Genes: 981327.3.1978_18.peg
   Rhea 16172; KEGG R00253; MetaNetX MNXR100024

6. glutaminase (GLUN), EC 1.4.1.13, 1.4.7.1, 3.5.1.2, 3.5.1.38, 4.3.3.6, 6.3.4.2, 6.3.5.2, 6.3.5.4, 6.3.5.5
   L-glutamine + Water → L-glutamate + Ammonium  (cytosol)
   Genes: 981327.3.2817.peg
   Rhea 15892; KEGG R00256; MetaNetX MNXR100030

7. glutamate dehydrogenase (NAD) (GLUDxi), EC 1.4.1.4
   L-glutamate + Water + Nicotinamide adenine dinucleotide → 2-Oxoglutarate + proton + Nicotinamide adenine dinucleotide - reduced + Ammonium  (cytosol)
   Genes: 981327.3.2374_7.peg or 981327.3.501.peg
   MetaNetX MNXR82979

8. 4-aminobutyrate transaminase (ABTA), EC 2.6.1.19
   4-Aminobutanoate + 2-Oxoglutarate → L-glutamate + Succinic semialdehyde  (cytosol)
   Genes: P800_RS04730

9. glutamate dehydrogenase (NADP) (GLUDy), EC 1.4.1.4
   L-glutamate + Water + Nicotinamide adenine dinucleotide phosphate ⇌ 2-Oxoglutarate + proton + Nicotinamide adenine dinucleotide phosphate - reduced + Ammonium  (cytosol)
   Genes: 981327.3.189_8.peg or 981327.3.501.peg
   MetaNetX MNXR82980

10. L-Glutamate:NADP+ oxidoreductase (transaminating) (GLUOX), EC 1.4.1.13
   2 L-glutamate + Nicotinamide adenine dinucleotide phosphate ⇌ 2-Oxoglutarate + L-glutamine + proton + Nicotinamide adenine dinucleotide phosphate - reduced  (cytosol)
   Genes: P800_RS14065 and P800_RS14070
   MetaNetX MNXR31609

11. glutamate synthase (NADH2) (GLUSx), EC 1.4.1.13
   2-Oxoglutarate + L-glutamine + proton + Nicotinamide adenine dinucleotide - reduced → 2 L-glutamate + Nicotinamide adenine dinucleotide  (cytosol)
   Genes: 981327.3.1744_1.peg or 981327.3.1745_2.peg
   MetaNetX MNXR31608

12. 1-pyrroline-5-carboxylate dehydrogenase (P5CD), EC 1.5.1.12
   1-Pyrroline-5-carboxylate + 2 Water + Nicotinamide adenine dinucleotide → L-glutamate + proton + Nicotinamide adenine dinucleotide - reduced  (cytosol)
   Genes: P800_RS03850
   MetaNetX MNXR69619

13. 1-pyrroline-5-carboxylate dehydrogenase (PUTA3), EC 1.5.1.12
   L-Glutamate 5-semialdehyde + Water + Nicotinamide adenine dinucleotide → L-glutamate + 2 proton + Nicotinamide adenine dinucleotide - reduced  (cytosol)
   Genes: P800_RS03850
   MetaNetX MNXR32297